AGORA2 Escherichia coli O104 H4 str Ec11 5603: Reactions with no subsystem
Organism: Escherichia coli O104 H4 str Ec11 5603
41 reactions and 20 genes.

- ADP [cytosol] + 4 H+ [periplasm] + phosphate [cytosol] -> ATP [cytosol] + H2O [cytosol] + 3 H+ [cytosol]. ATP synthase (four protons for one ATP), periplasmatic, no gene assigned.
- 2 H+ [cytosol] + 0.5 O2 [cytosol] + Ubiquinol-8 [cytosol] -> H2O [cytosol] + 2 H+ [periplasm] + Ubiquinone-8 [cytosol]. cytochrome oxidase bd (ubiquinol-8: 2 protons), periplasmatic, no gene assigned.
- Formate [cytosol] + 3 H+ [cytosol] + Ubiquinone-8 [cytosol] -> CO2 [cytosol] + 2 H+ [periplasm] + Ubiquinol-8 [cytosol]. formate dehydrogenase (quinone-8: 2 protons), periplasmatic, no gene assigned.
- Reduced FMN + Isethionic acid + O2 -> FMN + glycolaldehyde + H2O + H+ + Sulfite in the cytosol. FMNH2-dependent monooxygenase (EC 1.14.14.5), encoded by BAE71_RS06745 or WP_000055996.1. MetaNetX MNXR82815.
- Reduced FMN + methanesulfonate + O2 -> formaldehyde + FMN + H2O + H+ + Sulfite in the cytosol. FMNH2-dependent monooxygenase (methanesulfonate) (EC 1.14.14.34, 1.14.14.5, 1.14.14.), encoded by BAE71_RS06745 or WP_000055996.1. MetaNetX MNXR82816.
- ethanesulfonate + Reduced FMN + O2 -> Acetaldehyde + FMN + H2O + H+ + Sulfite in the cytosol. FMNH2-dependent monooxygenase (ethanesulfonate), encoded by BAE71_RS06745 or WP_000055996.1. MetaNetX MNXR82817.
- butanesulfonate + Reduced FMN + O2 -> Butanal + FMN + H2O + H+ + Sulfite in the cytosol. FMNH2-dependent monooxygenase (butanesulfonate) (EC 1.14.14.5), encoded by WP_000055996.1 or BAE71_RS06745. MetaNetX MNXR82818.
- Reduced FMN + hexanesulfonate + O2 -> FMN + H2O + H+ + hexanal + Sulfite in the cytosol. FMN-dependent monooxygenase (hexanesulfonate), encoded by WP_000055996.1 or BAE71_RS06745. MetaNetX MNXR94327.
- Reduced FMN + O2 + sulfoacetate -> FMN + glyoxylate + H2O + H+ + Sulfite in the cytosol. FMNH2-dependent monooxygenase (sulfoacetate), encoded by BAE71_RS06745 or WP_000055996.1. MetaNetX MNXR82820.
- 2 Fe2+ + H+ + NAD+ <-> 2 Fe3+ + NADH in the cytosol. Fe2 NAD oxidoreductase, encoded by BAE71_RS06105. MetaNetX MNXR7459.
- 0.0030965 10-Formyltetrahydrofolate + 0.0030965 2-Demethylmenaquinone 8 + 0.0030965 5-Methyltetrahydrofolate + 0.0030965 acyl carrier protein + 0.025011 Peptidoglycan polymer (n subunits) + 0.0030965 Adenosylcobalamin + 0.42793 L-alanine + 0.0030965 S-Adenosyl-L-methionine + 0.2467 L-arginine + 0.20083 L-asparagine + 0.20083 L-aspartate + 40.1102 ATP + 0.0030965 calcium(2+) + 0.0030965 Chloride + 0.010648 cardiolipin (tetraoctadecanoyl, n-C18:0) + 0.010648 cardiolipin (14-methyl-hexadecanoyl, anteiso-C17) + 0.010648 cardiolipin (15-methyl-hexadecanoyl, iso-C17) + 0.0030965 CoA + 0.0030965 Co2+ + 0.025011 core oligosaccharide lipid A + 0.084104 CTP + 0.0030965 Cu2+ + 0.076147 L-cysteine + 0.0157 dATP + 0.016341 dCTP + 0.016341 dGTP + DNA replication + 0.02504 dTDP-L-rhamnose + 0.0157 dTTP + 0.0030965 FAD + 0.0030965 Fe2+ + 0.0030965 Fe3+ + 0.21909 L-glutamine + 0.21909 L-glutamate + 0.50987 Glycine + 0.0030965 Reduced glutathione + 0.13541 GTP + 35.5403 H2O + 0.079264 L-histidine + 0.2418 L-isoleucine + 0.0030965 potassium + 0.02504 KDO(2)-lipid IV(A) with laurate + 0.37539 L-leucine + 0.28544 L-lysine + 0.1278 L-methionine + 0.0030965 magnesium + 0.0030965 Mn2+ + 0.0030965 Menaquinone 8 + 0.0030965 NAD+ + 0.0030965 NADP+ + 0.010648 phosphatidylethanolamine (dioctadecanoyl, n-C18:0) + 0.010648 Phosphatidylethanolamine (14-methyl-hexadecanoyl, anteiso-C17) + 0.010648 Phosphatidylethanolamine (15-methyl-hexadecanoyl, iso-C17) + 0.010648 Phosphatidylglycerol (dioctadecanoyl, n-C18:0) + 0.010648 Phosphatidylglycerol (14-methyl-hexadecanoyl, anteiso-C17) + 0.010648 Phosphatidylglycerol (15-methyl-hexadecanoyl, iso-C17) + 0.15452 L-phenylalanine + 0.0030965 Protoheme + 0.18435 L-proline + Protein biosynthesis + 0.0030965 Putrescine + 0.0030965 Pyridoxal 5-phosphate + 0.0030965 Ubiquinone-8 + 0.0030965 Riboflavin + RNA transcription + 0.17946 L-serine + 0.0030965 Siroheme + 0.0030965 sulfate + 0.0030965 Spermidine + 0.0030965 5,6,7,8-Tetrahydrofolate + 0.0030965 Thiamine diphosphate + 0.21107 L-threonine + 0.047202 L-tryptophan + 0.12068 L-tyrosine + 0.025011 Undecaprenyl diphosphate + 0.090832 UTP + 0.35223 L-valine + 0.0030965 Zinc -> 0.025011 Peptidoglycan polymer (n-1 subunits) + 40 ADP + 0.0030965 apoprotein + Produced biomass + 0.0030965 Cobinamide + 0.0030965 5,6-Dimethylbenzimidazole + 40 H+ + 39.9969 phosphate + 0.4846 Diphosphate in the cytosol. bio1, no gene assigned.
- H+ + NADH + Riboflavin -> NAD+ + Reduced riboflavin in the cytosol. flavin reductase (NAD) (EC 1.5.1.36, 1.5.1.41), encoded by BAE71_RS04415. MetaNetX MNXR82867.
- Reduced ferredoxin + NADP+ -> Oxidized ferredoxin + H+ + NADPH in the cytosol. frdo (EC 1.18.1.2), encoded by WP_000796320.1 or WP_001287005.1 or BAE71_RS25090.
- Reduced ferredoxin -> Oxidized ferredoxin + Hydrogen in the cytosol. hydrogen:ferredoxin oxidoreductase (EC 1.12.7.2), no gene assigned.
- Hydrogen [cytosol] + 2 H+ [cytosol] + Ubiquinone-8 [cytosol] -> 2 H+ [periplasm] + Ubiquinol-8 [cytosol]. hydrogenase (ubiquinone-8: 2 protons), periplasmatic, no gene assigned.
- Hydrogen [cytosol] + 2 H+ [cytosol] + Menaquinone 8 [cytosol] -> 2 H+ [periplasm] + Menaquinol 8 [cytosol]. Hydrogenase (menaquinone8: 2 protons), periplasmatic, no gene assigned.
- 4 H+ [cytosol] + Menaquinol 8 [cytosol] + 0.5 O2 [cytosol] -> H2O [cytosol] + 4 H+ [periplasm] + Menaquinone 8 [cytosol]. Cytochrome oxidase, proton pump (Menaquinol), periplasmatic, no gene assigned.
- H+ + Menaquinone 8 + NADH -> Menaquinol 8 + NAD+ in the cytosol. NADH dehydrogenase (menaquinone-8 & 0 protons) (EC 1.6.5.3), encoded by WP_000211045.1 or BAE71_RS08490. MetaNetX MNXR83428.
- 2 H+ [cytosol] + Menaquinol 8 [cytosol] + 0.5 O2 [cytosol] -> H2O [cytosol] + 2 H+ [periplasm] + Menaquinone 8 [cytosol]. cytochrome oxidase bd (menaquinol-8: 2 protons), periplasmatic, no gene assigned.
- Dimethyl sulfoxide + Menaquinol 8 -> Dimethyl sulfide + H2O + Menaquinone 8 in the cytosol. Dimethyl sulfoxide reductase (Menaquinol 8) (EC 1.8.5.3), encoded by (BAE71_RS10925 or BAE71_RS06535) and BAE71_RS06540 and BAE71_RS06530. MetaNetX MNXR26703.
- Dimethyl sulfoxide [periplasm] + Menaquinol 8 [cytosol] -> Dimethyl sulfide [periplasm] + H2O [periplasm] + Menaquinone 8 [cytosol]. Dimethyl sulfoxide reductase (Menaquinol), periplasmatic, no gene assigned.
- 2 H+ [periplasm] + 3 Menaquinol 8 [cytosol] + Nitrite [periplasm] -> 2 H2O [periplasm] + 3 Menaquinone 8 [cytosol] + Ammonium [periplasm]. Ammonia-forming cytochrome c nitrite reductase, periplasmic (Menaquinol), periplasmatic, no gene assigned.
- 2 H+ [cytosol] + Menaquinol 8 [cytosol] + Nitrate [cytosol] -> H2O [cytosol] + 2 H+ [periplasm] + Menaquinone 8 [cytosol] + Nitrite [cytosol]. Nitrate reductase (Menaquinol-8), periplasmatic, no gene assigned.
- 5 H+ + 3 NADH + Nitrite -> 2 H2O + 3 NAD+ + Ammonium in the cytosol. nitrite Reductase (NADH) (EC 1.7.1.15), encoded by 1240765.3.4331_51.peg. MetaNetX MNXR83471.
- 5 H+ + 3 NADPH + Nitrite -> 2 H2O + 3 NADP+ + Ammonium in the cytosol. Nitrite reductase (NADP) (EC 1.7.1.4), encoded by 1240765.3.4331_51.peg. MetaNetX MNXR83472.
- 6 Ferricytochrome c + 2 H2O + Ammonium <-> 6 Ferrocytochrome C + 8 H+ + Nitrite in the cytosol. Cytochrome c nitrite reductase (EC 1.7.2.2), encoded by BAE71_RS25880. MetaNetX MNXR93873.
- Menaquinol 8 [cytosol] + Nitrate [periplasm] -> H2O [periplasm] + Menaquinone 8 [cytosol] + Nitrite [periplasm]. Respiratory nitrate reductase, periplasmic (Menaquinol), periplasmatic, no gene assigned.
- 2 H+ [periplasm] + Nitrite [periplasm] + 3 Ubiquinol-8 [cytosol] -> 2 H2O [periplasm] + Ammonium [periplasm] + 3 Ubiquinone-8 [cytosol]. Ammonia-forming cytochrome c nitrite reductase, periplasmic (Ubiquinol), periplasmatic, no gene assigned.
- H+ + Menaquinol 8 + Trimethylamine N-oxide -> H2O + Menaquinone 8 + trimethylamine in the cytosol. Trimethylamine N-oxide reductase (menaquinol 8) (EC 1.6.6.9), encoded by BAE71_RS06540 and (BAE71_RS10925 or BAE71_RS06535) and BAE71_RS06530. MetaNetX MNXR26708.
- H+ [periplasm] + Menaquinol 8 [cytosol] + Trimethylamine N-oxide [periplasm] -> H2O [periplasm] + Menaquinone 8 [cytosol] + trimethylamine [periplasm]. Trimethylamine N-oxide reductase menaquinol 8 (extracellular) irreversible, periplasmatic, no gene assigned.
- 2-Demethylmenaquinol 8 [cytosol] + H+ [periplasm] + Trimethylamine N-oxide [periplasm] <-> 2-Demethylmenaquinone 8 [cytosol] + H2O [periplasm] + trimethylamine [periplasm]. Trimethylamine N-oxide reductase demethylmenaquinol 8 (extracellular), periplasmatic, no gene assigned.
- 2-Demethylmenaquinone 8 + Hydrogen -> 2-Demethylmenaquinol 8 in the cytosol. Hydrogenase (Demethylmenaquinone-8: 2 protons) (EC 1.12.99.6), encoded by (BAE71_RS06945 or BAE71_RS19880) and (BAE71_RS06940 or BAE71_RS19895). MetaNetX MNXR69268.
- 2-Demethylmenaquinol 8 + Dimethyl sulfoxide -> 2-Demethylmenaquinone 8 + Dimethyl sulfide + H2O in the cytosol. Dimethyl sulfoxide reductase (Demethylmenaquinol 8) (EC 1.8.5.3), encoded by (BAE71_RS10925 or BAE71_RS06535) and BAE71_RS06540 and BAE71_RS06530. MetaNetX MNXR26772.
- 2-Demethylmenaquinone 8 + H+ + NADH -> 2-Demethylmenaquinol 8 + NAD+ in the cytosol. NADH dehydrogenase (demethylmenaquinone-8 & 0 protons) (EC 1.6.5.3), encoded by BAE71_RS08490 or WP_000211045.1. MetaNetX MNXR26765.
- 2-Demethylmenaquinol 8 [cytosol] + Dimethyl sulfoxide [periplasm] -> 2-Demethylmenaquinone 8 [cytosol] + Dimethyl sulfide [periplasm] + H2O [periplasm]. Dimethyl sulfoxide reductase (2-demethylmenaquinone), periplasmatic, no gene assigned.
- 2-Demethylmenaquinol 8 + H+ + Trimethylamine N-oxide -> 2-Demethylmenaquinone 8 + H2O + trimethylamine in the cytosol. Trimethylamine N-oxide reductase (demethylmenaquinol 8) (EC 1.6.6.9), encoded by (BAE71_RS10925 or BAE71_RS06535) and BAE71_RS06540 and BAE71_RS06530. MetaNetX MNXR26771.
- H+ + NADH + Ubiquinone-8 -> NAD+ + Ubiquinol-8 in the cytosol. NADH dehydrogenase (ubiquinone-8 ) (EC 1.6.5.3), encoded by WP_000211045.1 or BAE71_RS08490. MetaNetX MNXR83430.
- 4.5 H+ [cytosol] + NADH [cytosol] + Ubiquinone-8 [cytosol] -> 3.5 H+ [periplasm] + NAD+ [cytosol] + Ubiquinol-8 [cytosol]. NADH dehydrogenase (ubiquinone-8 & 3.5 protons), periplasmatic, no gene assigned.
- 2 H+ [cytosol] + Nitrate [cytosol] + Ubiquinol-8 [cytosol] -> H2O [cytosol] + 2 H+ [periplasm] + Nitrite [cytosol] + Ubiquinone-8 [cytosol]. Nitrate reductase (Ubiquinol-8), periplasmatic, no gene assigned.
- Nitrate [periplasm] + Ubiquinol-8 [cytosol] -> H2O [periplasm] + Nitrite [periplasm] + Ubiquinone-8 [cytosol]. Respiratory nitrate reductase, periplasmic (Ubiquinol), periplasmatic, no gene assigned.
- Glycerol 3-phosphate + Chinone <-> Dihydroxyacetone phosphate + Hydroquinone in the cytosol. sn-glycerol 3-phosphate:quinone oxidoreductase, encoded by WP_000448139.1.